Microbial metabolism in diverse environments - Candidatus Phytoplasma luffae
KEGG pathway pluf01120
Organism: Candidatus Phytoplasma luffae (Prokaryotes > Bacteria > Mycoplasmatota > Phytoplasma)
Projected from a reference pathway through KEGG orthologs, so not all of it need apply to this organism.
Class: Pathway map

[Phosphate acetyltransferase-acetate kinase pathway, acetyl-CoA => acetate (module M00579, complete in this genome)]
1. Acetyl-CoA <=> Acetyl phosphate. Acetyl-CoA + Orthophosphate <=> CoA + Acetyl phosphate (R00230, EC 2.3.1.8). Catalysed by putative phosphotransacetylase: pduL (LFWB_6850).
2. Acetyl phosphate <=> Acetate. ATP + Acetate <=> ADP + Acetyl phosphate (R00315, EC 2.7.2.1). Catalysed by acetate kinase: ackA (LFWB_6210).

[Semi-phosphorylative Entner-Doudoroff pathway, gluconate => glycerate-3P (module M00308, partly present)]
1. D-Gluconic acid <=> 2-Dehydro-3-deoxy-D-gluconate. Reaction R01538. No gene is listed for this step.
2. 2-Dehydro-3-deoxy-D-gluconate <=> 2-Dehydro-3-deoxy-6-phospho-D-gluconate. Reaction R01541. No gene is listed for this step.
3. 2-Dehydro-3-deoxy-6-phospho-D-gluconate <=> D-Glyceraldehyde 3-phosphate + Pyruvate (R05605, EC 4.1.2.14). Catalysed by 2-dehydro-3-deoxyphosphogluconate aldolase / (4S)-4-hydroxy-2-oxoglutarate aldolase: eda (LFWB_1250).
4. D-Glyceraldehyde 3-phosphate <=> 3-Phospho-D-glyceroyl phosphate. D-Glyceraldehyde 3-phosphate + Orthophosphate + NAD+ <=> 3-Phospho-D-glyceroyl phosphate + NADH + H+ (R01061, EC 1.2.1.12). Catalysed by glyceraldehyde 3-phosphate dehydrogenase (phosphorylating): gapA (LFWB_1730).
5. 3-Phospho-D-glyceroyl phosphate <=> 3-Phospho-D-glycerate. ATP + 3-Phospho-D-glycerate <=> ADP + 3-Phospho-D-glyceroyl phosphate (R01512, EC 2.7.2.3). Catalysed by phosphoglycerate kinase: pgk (LFWB_1720).

[Formaldehyde assimilation, ribulose monophosphate pathway (module M00345, partly present)]
1. D-Ribulose 5-phosphate + Formaldehyde <=> D-arabino-Hex-3-ulose 6-phosphate. Reaction R05338. No gene is listed for this step.
2. D-arabino-Hex-3-ulose 6-phosphate <=> D-Fructose 6-phosphate. Reaction R05339. No gene is listed for this step.
3. D-Fructose 6-phosphate <=> D-Fructose 1,6-bisphosphate. ATP + D-Fructose 6-phosphate <=> ADP + D-Fructose 1,6-bisphosphate (R00756, EC 2.7.1.11). Catalysed by 6-phosphofructokinase 1: pfkA (LFWB_1680).
4. D-Fructose 1,6-bisphosphate <=> D-Glyceraldehyde 3-phosphate. D-Fructose 1,6-bisphosphate <=> Glycerone phosphate + D-Glyceraldehyde 3-phosphate (R01068, EC 4.1.2.13). Catalysed by fructose-bisphosphate aldolase, class II: fbaA (LFWB_1710).

[Further reactions]
* D-Glyceraldehyde 3-phosphate <=> Glycerone phosphate (R01015, EC 5.3.1.1). Catalysed by triosephosphate isomerase (TIM): tpiA (LFWB_3460), tpiA (LFWB_4190).
* D-Erythrose 4-phosphate + Glycerone phosphate <=> Sedoheptulose 1,7-bisphosphate. Sedoheptulose 1,7-bisphosphate <=> Glycerone phosphate + D-Erythrose 4-phosphate (R01829, EC 4.1.2.13). Catalysed by fructose-bisphosphate aldolase, class II: fbaA.
* Glycine <=> L-Serine. 5,10-Methylenetetrahydrofolate + Glycine + H2O <=> Tetrahydrofolate + L-Serine (R00945, EC 2.1.2.1). Catalysed by glycine hydroxymethyltransferase: glyA (LFWB_6610).
* 2-Phospho-D-glycerate <=> Phosphoenolpyruvate. 2-Phospho-D-glycerate <=> Phosphoenolpyruvate + H2O (R00658, EC 4.2.1.11). Catalysed by enolase 1/2/3: eno (LFWB_6480).
* D-Fructose 6-phosphate <=> alpha-D-Glucose 6-phosphate. alpha-D-Glucose 6-phosphate <=> D-Fructose 6-phosphate (R13199, EC 5.3.1.9). Catalysed by glucose-6-phosphate isomerase: pgi (LFWB_1700).
* alpha-D-Glucose 6-phosphate <=> beta-D-Glucose 6-phosphate (R02739, EC 5.3.1.9). Catalysed by glucose-6-phosphate isomerase: pgi.
* Pyruvate <=> Phosphoenolpyruvate. ATP + Pyruvate <=> ADP + Phosphoenolpyruvate (R00200, EC 2.7.1.40). Catalysed by pyruvate kinase: pyk (LFWB_5980).
* Pyruvate <=> Acetyl-CoA. Pyruvate + CoA + NAD+ <=> Acetyl-CoA + CO2 + NADH + H+ (R00209, EC 1.2.1.104). Catalysed by pyruvate dehydrogenase E1 component subunit alpha: pdhA (LFWB_0780); pyruvate dehydrogenase E1 component subunit beta: pdhB (LFWB_0790); dihydrolipoyl dehydrogenase: pdhD (LFWB_0820); pyruvate dehydrogenase E2 component (dihydrolipoyllysine-residue acetyltransferase): pdhC (LFWB_0810).
* 2-Oxoglutarate <=> Succinyl-CoA. 2-Oxoglutarate + CoA + NAD+ <=> Succinyl-CoA + CO2 + NADH + H+ (R08549, EC 1.2.1.105). Catalysed by dihydrolipoyl dehydrogenase: pdhD.
* L-Glutamate <=> L-Glutamyl-tRNA(Glu). tRNA(Glu) + L-Glutamate + ATP <=> L-Glutamyl-tRNA(Glu) + Diphosphate + AMP (R05578, EC 6.1.1.17). Catalysed by glutamyl-tRNA synthetase: gltX (LFWB_2880).
* L-Serine <=> 5,10-Methylenetetrahydromethanopterin. L-Serine + 5,6,7,8-Tetrahydromethanopterin <=> 5,10-Methylenetetrahydromethanopterin + Glycine + H2O (R09099, EC 2.1.2.1). Catalysed by glycine hydroxymethyltransferase: glyA.
* 2-Phospho-D-glycerate <=> 3-Phospho-D-glycerate (R01518, EC 5.4.2.12). Catalysed by 2,3-bisphosphoglycerate-independent phosphoglycerate mutase: gpmI (LFWB_6490).
* alpha-D-Glucose 6-phosphate <=> beta-D-Fructose 6-phosphate (R02740, EC 5.3.1.9). Catalysed by glucose-6-phosphate isomerase: pgi.
* 3'-Phosphoadenylyl sulfate <=> Adenylyl sulfate. 3'-Phosphoadenylyl sulfate + H2O <=> Adenylyl sulfate + Orthophosphate (R00508, EC 3.1.3.7). Catalysed by bifunctional oligoribonuclease and PAP phosphatase NrnA: nrnA (LFWB_7350).
* D-Fructose 1-phosphate <=> Glycerone phosphate. D-Fructose 1-phosphate <=> Glycerone phosphate + D-Glyceraldehyde (R02568, EC 4.1.2.13). Catalysed by fructose-bisphosphate aldolase, class II: fbaA.

[Modules complete in this genome]
* Phosphate acetyltransferase-acetate kinase pathway, acetyl-CoA => acetate (M00579)
